Klebsiella (TobyL98/RP2_gutFBA): Others
Organism: Klebsiella pneumoniae subsp. pneumoniae MGH 78578
6 reactions and 10 genes.

1. 2,3-dihydroxybenzoate adenylate synthase (DHBS), EC 2.7.7.58
   H+ + ATP + 2,3-Dihydroxybenzoate → Diphosphate + (2,3-Dihydroxybenzoyl)adenylate  (cytosol)
   Genes: 272620.3.peg.631

2. Malonate decarboxylase (MALDC)
   H+ + Malonate → CO2 + acetate  (cytosol)
   Genes: 272620.3.peg.1565 and 272620.3.peg.1567 and 272620.3.peg.1568 and 272620.3.peg.1569 and 272620.3.peg.1570 and 272620.3.peg.1571

3. NADPH protein-disulfide oxidoreductase (PRODTHLOX)
   NADP+ + Protein dithiol ⇌ H+ + NADPH + Protein disulfide  (cytosol)
   Genes: 272620.3.peg.4542

4. RE3351C
   H2O + 5-Hydroxyisourate ⇌ CO2 + (R)-Allantoin  (cytosol)

5. (R,R)-tartrate carboxy-lyase (D-glycerate-forming), irreversible (TARCGLYLi)
   H+ + L-tartrate → CO2 + D-glycerate  (cytosol)
   Genes: 272620.3.peg.1032

6. Peptide-methionine thioredoxin-disulfide S-oxidoreductase (TRDOXOX)
   H2O + Oxidized thioredoxin + Peptide-L-methionine ⇌ Reduced thioredoxin + Peptide-L-methionine (R)-S-oxide  (cytosol)
   Genes: 272620.3.peg.1217

Genes: 272620.3.peg.631, 272620.3.peg.1565, 272620.3.peg.1567, 272620.3.peg.1568, 272620.3.peg.1569, 272620.3.peg.1570, 272620.3.peg.1571, 272620.3.peg.4542, 272620.3.peg.1032, 272620.3.peg.1217